Reactions with no subsystem in an organism or community that the file does not name (part 1 of 2)
Subsystem of GCA_014931415.1 (dienerlab/2026_strain_course), a genome-scale metabolic model of an organism or community that the file does not name. It holds 320 reactions and 151 genes.

1. trehalose transport via PEP:Pyr PTS
   Phosphoenolpyruvate [cytosol] + TRHL [extracellular space] → Pyruvate [cytosol] + Trehalose 6-phosphate [cytosol]
   Genes: CP063121_1_857

2. L-arginine:pyruvate aminotransferase, EC 2.6.1.84
   Pyruvate + L-Arginine ⇌ L-Alanine + 2-Oxo-5-guanidinopentanoate  (cytosol)

3. Alanine-Sodium symporter
   Na+ [extracellular space] + L-Alanine [extracellular space] ⇌ L-Alanine [cytosol] + Na+ [cytosol]
   Genes: CP063121_1_1254 or CP063121_1_135 or CP063121_1_535

4. L-alanine transport in via proton symport
   H+ [extracellular space] + L-Alanine [extracellular space] ⇌ H+ [cytosol] + L-Alanine [cytosol]
   Genes: CP063121_1_1254 or CP063121_1_135 or CP063121_1_535

5. Bacterial Gram-negative biomass reaction
   34.9229 H2O + 0.00338811 TPP + 0.00338811 Riboflavin + 40.1655 ATP + 0.00338811 NAD + 0.00729445 Fe2+ + 0.00729445 fe3 + 0.00338811 GSH + 0.00338811 NADP + 0.00338811 CoA + 0.136423 UTP + 0.00338811 FAD + 0.00338811 Pyridoxal phosphate + 0.145888 L-Methionine + 0.00338811 S-Adenosyl-L-methionine + 0.204842 L-Serine + 0.249808 L-Glutamate + 0.249808 L-Glutamine + 0.487625 L-Alanine + 0.00338811 Heme + 0.203372 GTP + 0.228824 L-Aspartate + 0.581552 Glycine + 0.325749 L-Lysine + 0.228824 L-Asparagine + 0.00729445 Sulfate + 0.280784 L-Arginine + 0.126318 CTP + 0.00338811 Putrescine + 0.0539585 L-Tryptophan + 0.175865 L-Phenylalanine + 0.130899 L-Tyrosine + 0.240815 L-Threonine + 0.0869331 L-Cysteine + 0.00338811 Tetrahydrofolate + 0.00338811 10-Formyltetrahydrofolate + 0.00338811 5-Methyltetrahydrofolate + 0.427671 L-Leucine + 0.0246833 dATP + 0.0899308 L-Histidine + 0.401691 L-Valine + 0.209839 L-Proline + 0.0254861 dCTP + 0.0254861 dGTP + 0.00338811 Spermidine + 0.0246833 TTP + 0.275788 L-Isoleucine + 0.00338811 Siroheme + 0.013799 Bactoprenyl diphosphate + 0.00729445 Mn2+ + 0.00729445 Zn2+ + 0.00729445 Co2+ + 0.00338811 ACP + 0.00729445 Ca2+ + 0.00729445 Cu2+ + 0.00729445 K+ + 0.00729445 Cl- + 0.00338811 Menaquinone 8 + 0.00338811 2-Demethylmenaquinone 8 + 0.0104044 Phosphatidylglycerol dioctadecanoyl + 0.0104044 phosphatidylethanolamine dioctadecanoyl + 0.0104044 Diisoheptadecanoylphosphatidylethanolamine + 0.0104044 Dianteisoheptadecanoylphosphatidylethanolamine + 0.0104044 Diisoheptadecanoylphosphatidylglycerol + 0.0104044 Dianteisoheptadecanoylphosphatidylglycerol + 0.00729445 Mg + 0.00338811 Calomide + 0.0104044 Stearoylcardiolipin (B. subtilis) + 0.0104044 Isoheptadecanoylcardiolipin (B. subtilis) + 0.0104044 Anteisoheptadecanoylcardiolipin (B. subtilis) + 0.013799 core oligosaccharide lipid A + 0.013799 Peptidoglycan polymer (n subunits) → 0.731928 PPi + 39.9927 Phosphate + 40 H+ + 40 ADP + 0.00338811 apo-ACP + 0.00338811 Dimethylbenzimidazole + 0.00338811 Cobinamide + 0.013799 Peptidoglycan polymer (n-1 subunits) + Biomass  (cytosol)

6. Nicotinate-nucleotide:dimethylbenzimidazole phospho-D-ribosyltransferase, EC 2.4.2.21
   Nicotinate ribonucleotide + Dimethylbenzimidazole ⇌ H+ + Niacin + alpha-Ribazole 5'-phosphate  (cytosol)

7. Nicotinate D-ribonucleotide:diphosphate phosphoribosyltransferase, EC 2.4.2.11
   PRPP + Niacin → PPi + Nicotinate ribonucleotide  (cytosol)

8. alpha-ribazole 5-phosphate phosphatase, EC 3.1.3.73
   H2O + alpha-Ribazole 5'-phosphate → Phosphate + alpha-Ribazole  (cytosol)

9. Adenosylcobalamin 5'-phosphate synthase, EC 2.7.8.26
   alpha-Ribazole + Adenosylcobinamide-GDP ⇌ H+ + GMP + Calomide  (cytosol)

10. ATP:cobinamide Cobeta-adenosyltransferase, EC 2.5.1.17
   ATP + Cobinamide ⇌ Triphosphate + Adenosyl cobinamide  (cytosol)

11. Adenosyl cobinamide kinase, EC 2.7.1.156
   ATP + Adenosyl cobinamide → H+ + ADP + Adenosyl cobinamide phosphate  (cytosol)

12. Adenosyl cobinamide phosphate guanyltransferase, EC 2.7.7.62
   GTP + Adenosyl cobinamide phosphate ⇌ PPi + Adenosylcobinamide-GDP  (cytosol)

13. CoA:apo-[acyl-carrier-protein] pantetheinephosphotransferase, EC 2.7.8.7
   CoA + apo-ACP ⇌ H+ + Adenosine 3-5-bisphosphate + ACP  (cytosol)

14. Peptidoglycan subunit synthesis
   Undecaprenyl-diphospho-N-acetylmuramoyl--N-acetylglucosamine-L-ala-D-glu-meso-2-6-diaminopimeloyl-D-ala-D-ala + Peptidoglycan polymer (n-1 subunits) ⇌ Bactoprenyl diphosphate + Peptidoglycan polymer (n subunits)  (cytosol)

15. (R)-Lactate:NAD+ oxidoreductase, EC 1.1.1.28
   NAD + D-Lactate ⇌ H+ + Pyruvate + NADH  (cytosol)

16. pyruvate reversible transport via proton symport
   H+ [extracellular space] + Pyruvate [extracellular space] ⇌ H+ [cytosol] + Pyruvate [cytosol]

17. ATP phosphohydrolase (polar-amino-acid-importing), EC 3.6.3.21
   H2O [cytosol] + ATP [cytosol] + L-Glutamate [extracellular space] → Phosphate [cytosol] + H+ [cytosol] + ADP [cytosol] + L-Glutamate [cytosol]
   Genes: CP063121_1_592 or CP063121_1_683

18. GLUt2
   L-Glutamate [extracellular space] + H+ [extracellular space] ⇌ H+ [cytosol] + L-Glutamate [cytosol]
   Genes: CP063121_1_1137 or CP063121_1_1245 or CP063121_1_577 or CP063121_1_805

19. Na+/glutamate symport
   L-Glutamate [extracellular space] + Na+ [extracellular space] ⇌ L-Glutamate [cytosol] + Na+ [cytosol]
   Genes: CP063121_1_1137 or CP063121_1_1245 or CP063121_1_577 or CP063121_1_805

20. 4-Aminobutanoate:2-oxoglutarate aminotransferase, EC 2.6.1.19
   2-Oxoglutarate + GABA ⇌ L-Glutamate + 4-Oxobutanoate  (cytosol)

21. D-Glucose-ABC transport, EC 7.5.2.-
   H2O [cytosol] + ATP [cytosol] + D-Glucose [extracellular space] → Phosphate [cytosol] + H+ [cytosol] + D-Glucose [cytosol] + ADP [cytosol]
   Genes: CP063121_1_1000 or CP063121_1_1001 or CP063121_1_1229 or CP063121_1_1608 or CP063121_1_1610

22. D-Glucitol:NADP+ 1-oxidoreductase, EC 1.1.1.21
   NADP + Sorbitol ⇌ H+ + D-Glucose + NADPH  (cytosol)

23. D-glucose:NADP+ 1-oxidoreductase, EC 1.1.1.119, 1.1.1.360
   D-Glucose + NADP → H+ + NADPH + Gluconolactone  (cytosol)

24. D-glucose:NADP+ 1-oxidoreductase, EC 1.1.1.119, 1.1.1.360
   NADP + ALPHA-D-GLUCOSE ⇌ H+ + NADPH + Gluconolactone  (cytosol)

25. gluconolactonase, EC 3.1.1.17
   H2O [cytosol] + Gluconolactone [cytosol] → H+ [extracellular space] + GLCN [cytosol]

26. ATP:D-Gluconate 6-phosphotransferase, EC 2.7.1.12
   ATP + GLCN → H+ + ADP + 6-Phospho-D-gluconate  (cytosol)

27. D-gluconate transport via proton symport, reversible
   H+ [extracellular space] + GLCN [extracellular space] ⇌ H+ [cytosol] + GLCN [cytosol]

28. ABC-type manganese permease complex, EC 3.6.3.35, 3.A.1.15.-, 7.2.2.c
   H2O [cytosol] + ATP [cytosol] + Mn2+ [extracellular space] → Phosphate [cytosol] + H+ [cytosol] + ADP [cytosol] + Mn2+ [cytosol]
   Genes: CP063121_1_1848 or CP063121_1_1849 or CP063121_1_1850 or CP063121_1_1851

29. ATP phosphohydrolase (polar-amino-acid-importing), EC 3.6.3.21
   H2O [cytosol] + ATP [cytosol] + L-Aspartate [extracellular space] → Phosphate [cytosol] + H+ [cytosol] + ADP [cytosol] + L-Aspartate [cytosol]
   Genes: CP063121_1_592 or CP063121_1_683

30. Aspartate-H+ symport
   L-Aspartate [extracellular space] + H+ [extracellular space] ⇌ H+ [cytosol] + L-Aspartate [cytosol]
   Genes: CP063121_1_209 or CP063121_1_472 or CP063121_1_814

31. sulfate-transporting ATPase, EC 3.6.3.25
   H2O [cytosol] + ATP [cytosol] + Sulfate [extracellular space] → Phosphate [cytosol] + H+ [cytosol] + ADP [cytosol] + Sulfate [cytosol]
   Genes: CP063121_1_1727 or CP063121_1_1728 or CP063121_1_1729

32. sulfate transport in via proton symport, EC 2.A.53.-.-
   Sulfate [extracellular space] + 2 H+ [extracellular space] ⇌ 2 H+ [cytosol] + Sulfate [cytosol]
   Genes: CP063121_1_506 or CP063121_1_687

33. sulfate transport via sodium symport
   Sulfate [extracellular space] + 2 Na+ [extracellular space] ⇌ Sulfate [cytosol] + 2 Na+ [cytosol]
   Genes: CP063121_1_506 or CP063121_1_687

34. ATP phosphohydrolase (glycerol-3-phosphate-importing), EC 3.6.3.20, 7.6.2.j
   H2O [cytosol] + ATP [cytosol] + Glycerol-3-phosphate [extracellular space] → Phosphate [cytosol] + H+ [cytosol] + ADP [cytosol] + Glycerol-3-phosphate [cytosol]
   Genes: CP063121_1_1229 or CP063121_1_1608 or CP063121_1_1610 or CP063121_1_1646 or CP063121_1_1730

35. glycerol-3-phosphate transport in via proton symport
   Glycerol-3-phosphate [extracellular space] + H+ [extracellular space] ⇌ H+ [cytosol] + Glycerol-3-phosphate [cytosol]
   Genes: CP063121_1_659 or CP063121_1_871

36. sn-glycerol-3-phosphate phosphohydrolase, EC 3.1.3.21
   H2O + Glycerol-3-phosphate → Phosphate + Glycerol  (cytosol)

37. stearoyl-cardiolipin synthase
   2 Phosphatidylglycerol dioctadecanoyl ⇌ Glycerol + Stearoylcardiolipin (B. subtilis)  (cytosol)

38. isoheptadecanoyl-cardiolipin synthase
   2 Diisoheptadecanoylphosphatidylglycerol ⇌ Glycerol + Isoheptadecanoylcardiolipin (B. subtilis)  (cytosol)

39. anteisoheptadecanoyl-cardiolipin synthase
   2 Dianteisoheptadecanoylphosphatidylglycerol ⇌ Glycerol + Anteisoheptadecanoylcardiolipin (B. subtilis)  (cytosol)

40. Glycerol:NADP+ oxidoreductase, EC 1.1.1.21
   NADP + Glycerol ⇌ H+ + NADPH + D-Glyceraldehyde  (cytosol)

41. Glyceraldehyde transport via diffusion (extracellular to periplasm)
   D-Glyceraldehyde [cytosol] ⇌ D-Glyceraldehyde [extracellular space]

42. D-galactose transport via ABC system
   H2O [cytosol] + ATP [cytosol] + Galactose [extracellular space] → Phosphate [cytosol] + H+ [cytosol] + ADP [cytosol] + Galactose [cytosol]
   Genes: CP063121_1_1000 or CP063121_1_1001 or CP063121_1_1229 or CP063121_1_1608 or CP063121_1_1610 or CP063121_1_999

43. D-galactose transport in via proton symport
   Galactose [extracellular space] + H+ [extracellular space] ⇌ H+ [cytosol] + Galactose [cytosol]

44. D-xylose transport via ABC system
   H2O [cytosol] + ATP [cytosol] + Xylose [extracellular space] → Phosphate [cytosol] + H+ [cytosol] + ADP [cytosol] + Xylose [cytosol]
   Genes: CP063121_1_1000 or CP063121_1_1229 or CP063121_1_1608

45. Xylitol:NADP+ oxidoreductase, EC 1.1.1.21
   NADP + Xylitol ⇌ H+ + NADPH + Xylose  (cytosol)

46. D-xylose transport in via proton symport
   Xylose [extracellular space] + H+ [extracellular space] ⇌ H+ [cytosol] + Xylose [cytosol]

47. nonpolar-amino-acid-transporting ATPase, EC 3.6.3.22
   H2O [cytosol] + ATP [cytosol] + L-Valine [extracellular space] → Phosphate [cytosol] + H+ [cytosol] + ADP [cytosol] + L-Valine [cytosol]
   Genes: CP063121_1_1088 or CP063121_1_592 or CP063121_1_683

48. L-valine transport in via sodium symport
   L-Valine [extracellular space] + Na+ [extracellular space] ⇌ L-Valine [cytosol] + Na+ [cytosol]
   Genes: CP063121_1_310

49. L-valine transport in via proton symport
   L-Valine [extracellular space] + H+ [extracellular space] ⇌ H+ [cytosol] + L-Valine [cytosol]
   Genes: CP063121_1_310

50. nitrate-transporting ATPase, EC 3.6.3.26, 7.3.2.e
   H2O [cytosol] + ATP [cytosol] + Nitrate [extracellular space] → Phosphate [cytosol] + H+ [cytosol] + ADP [cytosol] + Nitrate [cytosol]
   Genes: CP063121_1_884

51. spermidine transport via ABC system, EC 3.6.3.31
   H2O [cytosol] + ATP [cytosol] + Spermidine [extracellular space] → Phosphate [cytosol] + H+ [cytosol] + ADP [cytosol] + Spermidine [cytosol]
   Genes: CP063121_1_1195 or CP063121_1_1229 or CP063121_1_1608 or CP063121_1_1610 or CP063121_1_1646 or CP063121_1_1647 or CP063121_1_1648 or CP063121_1_1649 or CP063121_1_1730 or CP063121_1_581 or CP063121_1_667

52. thiosulfate transport via ABC system, EC 3.6.3.25, 7.3.2.d
   H2O [cytosol] + ATP [cytosol] + H2S2O3 [extracellular space] → Phosphate [cytosol] + H+ [cytosol] + ADP [cytosol] + H2S2O3 [cytosol]
   Genes: CP063121_1_1727 or CP063121_1_1728 or CP063121_1_1729

53. thiamine transport via ABC system, EC 7.6.2.p
   H2O [cytosol] + ATP [cytosol] + Thiamin [extracellular space] → Phosphate [cytosol] + H+ [cytosol] + ADP [cytosol] + Thiamin [cytosol]
   Genes: CP063121_1_1780 or CP063121_1_1781 or CP063121_1_1782

54. ATP:thiamine phosphotransferase, EC 2.7.1.89
   ATP + Thiamin → H+ + ADP + Thiamine phosphate  (cytosol)

55. ferrichrome transport via ABC system
   H2O [cytosol] + ATP [cytosol] + Ferrichrome [extracellular space] → Phosphate [cytosol] + H+ [cytosol] + ADP [cytosol] + Ferrichrome [cytosol]

56. ATP phosphohydrolase (ferric-ion-transporting), EC 3.6.3.30, 7.2.2.e
   H2O [cytosol] + ATP [cytosol] + fe3 [extracellular space] → Phosphate [cytosol] + H+ [cytosol] + ADP [cytosol] + fe3 [cytosol]
   Genes: CP063121_1_1195 or CP063121_1_1196 or CP063121_1_1197 or CP063121_1_1311 or CP063121_1_1316 or CP063121_1_1331 or CP063121_1_1481 or CP063121_1_1608 or CP063121_1_332 or CP063121_1_333 or CP063121_1_334 or CP063121_1_335 or CP063121_1_832 or CP063121_1_927

57. Uracil permease, EC 2.A.40.-.-
   H+ [extracellular space] + Uracil [extracellular space] ⇌ H+ [cytosol] + Uracil [cytosol]
   Genes: CP063121_1_1825

58. transport of uracil [extraorganism-cytosol](secondary symport)
   H+ [extracellular space] + Uracil [periplasm] ⇌ H+ [cytosol] + Uracil [cytosol]
   Genes: CP063121_1_1825

59. Xanthine ion-coupled transport, EC 2.A.40.-.-
   H+ [extracellular space] + XAN [extracellular space] ⇌ H+ [cytosol] + XAN [cytosol]

60. transport of xanthine [extraorganism-cytosol](secondary symport)
   H+ [extracellular space] + XAN [periplasm] ⇌ H+ [cytosol] + XAN [cytosol]

61. Guanosine ion-coupled transport
   H+ [extracellular space] + Guanosine [extracellular space] ⇌ H+ [cytosol] + Guanosine [cytosol]
   Genes: CP063121_1_1466

62. transport of guanosine [extraorganism-cytosol](secondary symport)
   H+ [extracellular space] + Guanosine [periplasm] ⇌ H+ [cytosol] + Guanosine [cytosol]
   Genes: CP063121_1_1466

63. Na+/malate symporter
   L-Malate [extracellular space] + 2 Na+ [extracellular space] ⇌ L-Malate [cytosol] + 2 Na+ [cytosol]
   Genes: CP063121_1_1461 or CP063121_1_209 or CP063121_1_472

64. Maltose permease MAL31, EC 2.A.56.-.-
   2 H+ [extracellular space] + L-Malate [extracellular space] ⇌ 2 H+ [cytosol] + L-Malate [cytosol]
   Genes: CP063121_1_1461 or CP063121_1_209 or CP063121_1_472

65. transport of malate [extraorganism-cytosol](secondary symport) TDT family
   H+ [extracellular space] + L-Malate [periplasm] ⇌ H+ [cytosol] + L-Malate [cytosol]
   Genes: CP063121_1_1461 or CP063121_1_209 or CP063121_1_472

66. phosphate Na+ symporter
   Phosphate [extracellular space] + 2 Na+ [extracellular space] ⇌ Phosphate [cytosol] + 2 Na+ [cytosol]
   Genes: CP063121_1_659 or CP063121_1_871

67. Na+/Proline-L symporter
   Na+ [extracellular space] + L-Proline [extracellular space] ⇌ L-Proline [cytosol] + Na+ [cytosol]
   Genes: CP063121_1_152 or CP063121_1_153 or CP063121_1_1676 or CP063121_1_31

68. L-proline transport in via proton symport
   H+ [extracellular space] + L-Proline [extracellular space] ⇌ H+ [cytosol] + L-Proline [cytosol]
   Genes: CP063121_1_152 or CP063121_1_153 or CP063121_1_1676 or CP063121_1_31

69. transport of l-proline [extraorganism-cytosol](secondary symport)
   H+ [extracellular space] + L-Proline [periplasm] ⇌ H+ [cytosol] + L-Proline [cytosol]
   Genes: CP063121_1_152 or CP063121_1_153 or CP063121_1_1676 or CP063121_1_31

70. D-glucose transport via PEP:Pyr PTS
   Phosphoenolpyruvate [cytosol] + D-Glucose [extracellular space] → Pyruvate [cytosol] + D-glucose-6-phosphate [cytosol]
   Genes: CP063121_1_10 or CP063121_1_1021 or CP063121_1_1695 or CP063121_1_1800 or CP063121_1_325 or CP063121_1_326

71. SERt2, EC 2.A.42.-.-
   H+ [extracellular space] + L-Serine [extracellular space] ⇌ H+ [cytosol] + L-Serine [cytosol]
   Genes: CP063121_1_850

72. L-serine via sodium symport (periplasm)
   Na+ [extracellular space] + L-Serine [extracellular space] ⇌ L-Serine [cytosol] + Na+ [cytosol]
   Genes: CP063121_1_850

73. Pantothenate reversible transport via proton symport
   H+ [extracellular space] + PAN [extracellular space] ⇌ H+ [cytosol] + PAN [cytosol]
   Genes: CP063121_1_787

74. Pantothenate sodium symporter (periplasm)
   Na+ [extracellular space] + PAN [extracellular space] ⇌ Na+ [cytosol] + PAN [cytosol]
   Genes: CP063121_1_787

75. Inorganic phosphate transporter, EC 2.A.20.-.-
   Phosphate [extracellular space] + 2 H+ [extracellular space] ⇌ Phosphate [cytosol] + 2 H+ [cytosol]
   Genes: CP063121_1_659 or CP063121_1_871

76. N-Acetyl-D-glucosamine transport via PEP:Pyr PTS
   Phosphoenolpyruvate [cytosol] + N-Acetyl-D-glucosamine [extracellular space] → Pyruvate [cytosol] + N-Acetyl-D-glucosamine 6-phosphate [cytosol]
   Genes: CP063121_1_10 or CP063121_1_1021 or CP063121_1_338

77. N-Acetyl-D-glucosamine 1-phosphate 1,6-phosphomutase, EC 5.4.2.3
   N-Acetyl-D-glucosamine 6-phosphate ⇌ N-Acetyl-D-glucosamine1-phosphate  (cytosol)

78. N-acetylneuraminate proton symport
   H+ [extracellular space] + Neu5Ac [extracellular space] ⇌ H+ [cytosol] + Neu5Ac [cytosol]
   Genes: CP063121_1_576

79. acetate reversible transport via proton symport, EC 2.A.1.13.-
   H+ [extracellular space] + Acetate [extracellular space] ⇌ H+ [cytosol] + Acetate [cytosol]
   Genes: CP063121_1_31 or CP063121_1_893

80. Na+/Acetate symport (periplasm)
   Na+ [extracellular space] + Acetate [extracellular space] ⇌ Acetate [cytosol] + Na+ [cytosol]
   Genes: CP063121_1_31 or CP063121_1_893

81. Transport of a-ketoglutarate, extracellular, EC 2.A.1.6.-
   2 H+ [extracellular space] + 2-Oxoglutarate [extracellular space] ⇌ 2 H+ [cytosol] + 2-Oxoglutarate [cytosol]
   Genes: CP063121_1_1137 or CP063121_1_506 or CP063121_1_577 or CP063121_1_805

82. Taurine:2-oxoglutarate aminotransferase, EC 2.6.1.55
   2-Oxoglutarate + Taurine → L-Glutamate + Sulfoacetaldehyde  (cytosol)

83. acetyl-CoA:2-oxoglutarate C-acetyltransferase (thioester-hydrolysing, carboxymethyl forming), EC 2.3.3.14
   H+ + CoA + Homocitrate ⇌ H2O + Acetyl-CoA + 2-Oxoglutarate  (cytosol)

84. acetyl-CoA:oxaloacetate C-acetyltransferase (thioester-hydrolysing), EC 2.3.3.3, 2.3.3.16, 2.3.3.1
   H2O + Acetyl-CoA + Oxaloacetate → H+ + CoA + Citrate  (cytosol)

85. acetyl-CoA:oxaloacetate C-acetyltransferase [(pro-S)-carboxymethyl-forming, ADP-phosphorylating], EC 2.3.3.8
   ATP + CoA + Citrate → Phosphate + ADP + Acetyl-CoA + Oxaloacetate  (cytosol)

86. Transport of citrate, extracellular, EC 2.A.1.6.-
   3 H+ [extracellular space] + Citrate [extracellular space] ⇌ 3 H+ [cytosol] + Citrate [cytosol]

87. calcium transport in/out via proton antiporter, EC 2.A.19.-.-
   2 H+ [extracellular space] + Ca2+ [cytosol] ⇌ 2 H+ [cytosol] + Ca2+ [extracellular space]
   Genes: CP063121_1_311

88. D-fructose transport via PEP:Pyr PTS
   Phosphoenolpyruvate [cytosol] + D-Fructose [extracellular space] → Pyruvate [cytosol] + D-fructose-1-phosphate [cytosol]
   Genes: CP063121_1_1801 or CP063121_1_325 or CP063121_1_326 or CP063121_1_562 or CP063121_1_564

89. Proline-specific permease
   H+ [extracellular space] + GABA [extracellular space] ⇌ H+ [cytosol] + GABA [cytosol]

90. transport of 4-aminobutyrate [extraorganism-cytosol](secondary symport)
   H+ [extracellular space] + GABA [periplasm] ⇌ H+ [cytosol] + GABA [cytosol]

91. D-glucosamine transport via PEP:Pyr PTS
   Phosphoenolpyruvate [cytosol] + GLUM [extracellular space] → Pyruvate [cytosol] + D-Glucosamine phosphate [cytosol]
   Genes: CP063121_1_10 or CP063121_1_1021 or CP063121_1_324 or CP063121_1_325 or CP063121_1_326 or CP063121_1_338

92. glycine transport in/out via proton symport, EC 2.A.3.1.-
   H+ [extracellular space] + Glycine [extracellular space] ⇌ H+ [cytosol] + Glycine [cytosol]
   Genes: CP063121_1_1254 or CP063121_1_135 or CP063121_1_153 or CP063121_1_1712

93. glycine transport in via sodium symport (periplasm)
   Na+ [extracellular space] + Glycine [extracellular space] ⇌ Glycine [cytosol] + Na+ [cytosol]
   Genes: CP063121_1_1254 or CP063121_1_135 or CP063121_1_153 or CP063121_1_1712

94. potassium irreversible transport via proton symporter, EC 2.A.37.-.-
   H+ [cytosol] + K+ [extracellular space] ⇌ H+ [extracellular space] + K+ [cytosol]
   Genes: CP063121_1_101 or CP063121_1_1179 or CP063121_1_152 or CP063121_1_153 or CP063121_1_222 or CP063121_1_311 or CP063121_1_439 or CP063121_1_640

95. maltose transport via PEP:Pyr PTS
   Phosphoenolpyruvate [cytosol] + Maltose [extracellular space] → Pyruvate [cytosol] + maltose-6-phosphate [cytosol]
   Genes: CP063121_1_10 or CP063121_1_1021 or CP063121_1_1695

96. D-mannose transport via PEP:Pyr PTS
   Phosphoenolpyruvate [cytosol] + D-Mannose [extracellular space] → Pyruvate [cytosol] + D-mannose-6-phosphate [cytosol]
   Genes: CP063121_1_324 or CP063121_1_326

97. Na(+)-transporting ATPase, EC 3.6.3.7, 7.2.2.1, 7.2.2.3
   H2O [cytosol] + ATP [cytosol] + Na+ [cytosol] → Phosphate [cytosol] + H+ [cytosol] + ADP [cytosol] + Na+ [extracellular space]
   Genes: CP063121_1_159 or CP063121_1_160 or CP063121_1_161 or CP063121_1_162 or CP063121_1_163 or CP063121_1_164 or CP063121_1_1682 or CP063121_1_1683 or CP063121_1_525 or CP063121_1_527

98. L-rhamnose transport via proton symport
   H+ [extracellular space] + L-Rhamnose [extracellular space] ⇌ H+ [cytosol] + L-Rhamnose [cytosol]
   Genes: CP063121_1_1220 or CP063121_1_1221 or CP063121_1_1456 or CP063121_1_712 or CP063121_1_713

99. sucrose transport via PEP:Pyr PTS
   Phosphoenolpyruvate [cytosol] + Sucrose [extracellular space] → Pyruvate [cytosol] + 6-Phosphosucrose [cytosol]
   Genes: CP063121_1_857

100. L-tryptophan transport in via proton symport, EC 2.A.3.1.-
   H+ [extracellular space] + L-Tryptophan [extracellular space] ⇌ H+ [cytosol] + L-Tryptophan [cytosol]
   Genes: CP063121_1_535 or CP063121_1_895

101. L-fucose transport via proton symport
   H+ [extracellular space] + L-Fucose [extracellular space] ⇌ H+ [cytosol] + L-Fucose [cytosol]
   Genes: CP063121_1_350

102. L-alanine transport via ABC system (periplasm), EC 3.6.3.22
   H2O [cytosol] + ATP [cytosol] + L-Alanine [extracellular space] → Phosphate [cytosol] + H+ [cytosol] + ADP [cytosol] + L-Alanine [cytosol]
   Genes: CP063121_1_1088 or CP063121_1_592 or CP063121_1_683

103. calcium / sodium antiporter (1:1)
   3 Na+ [extracellular space] + Ca2+ [cytosol] → 3 Na+ [cytosol] + Ca2+ [extracellular space]
   Genes: CP063121_1_311

104. choline transport via proton symport (periplasm)
   H+ [extracellular space] + Choline [extracellular space] ⇌ H+ [cytosol] + Choline [cytosol]
   Genes: CP063121_1_152 or CP063121_1_153

105. transport of choline [extraorganism-cytosol](secondary symport)
   H+ [extracellular space] + Choline [periplasm] ⇌ H+ [cytosol] + Choline [cytosol]
   Genes: CP063121_1_152 or CP063121_1_153

106. Chloride/proton antiport
   H+ [cytosol] + 2 Cl- [extracellular space] ⇌ H+ [extracellular space] + 2 Cl- [cytosol]

107. Fructose transport via PEP:Pyr PTS (f6p generating) (periplasm)
   Phosphoenolpyruvate [cytosol] + D-Fructose [extracellular space] → Pyruvate [cytosol] + D-fructose-6-phosphate [cytosol]
   Genes: CP063121_1_1801 or CP063121_1_325 or CP063121_1_326 or CP063121_1_562 or CP063121_1_564

108. D-sorbitol-6-phosphate:NAD 2-oxidoreductase, EC 1.1.1.140
   NAD + Sorbitol 6-phosphate ⇌ H+ + NADH + D-fructose-6-phosphate  (cytosol)

109. Mercury (Hg+2) ABC transporter (periplasm)
   H2O [cytosol] + ATP [cytosol] + Hg2+ [cytosol] → Phosphate [cytosol] + H+ [cytosol] + ADP [cytosol] + Hg2+ [extracellular space]
   Genes: CP063121_1_927

110. K(+)-importing ATPase, EC 3.6.3.10, 3.6.3.12, 7.2.2.d
   H2O [cytosol] + ATP [cytosol] + K+ [extracellular space] → Phosphate [cytosol] + H+ [cytosol] + ADP [cytosol] + K+ [cytosol]
   Genes: CP063121_1_1310 or CP063121_1_1311 or CP063121_1_1312 or CP063121_1_1313 or CP063121_1_1314 or CP063121_1_1315 or CP063121_1_1316 or CP063121_1_1318

111. maltotetraose transport via ABC system (periplasm), EC 3.6.3.18, 7.5.2.1
   H2O [cytosol] + ATP [cytosol] + Maltotetraose [extracellular space] → Phosphate [cytosol] + H+ [cytosol] + ADP [cytosol] + Maltotetraose [cytosol]
   Genes: CP063121_1_1229 or CP063121_1_1608 or CP063121_1_1610 or CP063121_1_1646 or CP063121_1_581

112. maltose transport in via proton symport
   Maltose [extracellular space] + H+ [extracellular space] ⇌ H+ [cytosol] + Maltose [cytosol]
   Genes: CP063121_1_1229 or CP063121_1_1559 or CP063121_1_1608 or CP063121_1_1610 or CP063121_1_1646 or CP063121_1_1730 or CP063121_1_581

113. Lead (Pb+2) ABC transporter
   H2O [cytosol] + ATP [cytosol] + Pb [cytosol] → Phosphate [cytosol] + H+ [cytosol] + ADP [cytosol] + Pb [extracellular space]
   Genes: CP063121_1_927

114. H+/K+ gastric/non-gastric P-ATPase and ABC ATPase
   H2O [cytosol] + ATP [cytosol] + K+ [extracellular space] → Phosphate [cytosol] + ADP [cytosol] + H+ [extracellular space] + K+ [cytosol]
   Genes: CP063121_1_1310 or CP063121_1_1311 or CP063121_1_1312 or CP063121_1_1313 or CP063121_1_1314 or CP063121_1_1315 or CP063121_1_1316 or CP063121_1_1318

115. Na+/K+-exchanging ATPase
   H2O [cytosol] + ATP [cytosol] + Na+ [cytosol] + K+ [extracellular space] → Phosphate [cytosol] + H+ [cytosol] + ADP [cytosol] + Na+ [extracellular space] + K+ [cytosol]
   Genes: CP063121_1_1310 or CP063121_1_1311 or CP063121_1_1312 or CP063121_1_1313 or CP063121_1_1314 or CP063121_1_1315 or CP063121_1_1316 or CP063121_1_1318

116. potassium sodium antiporter
   Na+ [extracellular space] + K+ [cytosol] ⇌ Na+ [cytosol] + K+ [extracellular space]
   Genes: CP063121_1_101 or CP063121_1_1179 or CP063121_1_152 or CP063121_1_153 or CP063121_1_222 or CP063121_1_311 or CP063121_1_439 or CP063121_1_640

117. L-arabinose transport via ABC system
   H2O [cytosol] + ATP [cytosol] + D-Arabinose [extracellular space] → Phosphate [cytosol] + H+ [cytosol] + ADP [cytosol] + D-Arabinose [cytosol]
   Genes: CP063121_1_1000 or CP063121_1_1229 or CP063121_1_1608 or CP063121_1_581

118. D-Arabinose transport via proton symport
   H+ [extracellular space] + D-Arabinose [extracellular space] ⇌ H+ [cytosol] + D-Arabinose [cytosol]
   Genes: CP063121_1_1222 or CP063121_1_1559 or CP063121_1_570

119. CoA transporter
   CoA [extracellular space] ⇌ CoA [cytosol]
   Genes: CP063121_1_1817

120. ATP phosphohydrolase (polar-amino-acid-importing), EC 3.6.3.21
   H2O [cytosol] + ATP [cytosol] + L-Serine [extracellular space] → Phosphate [cytosol] + H+ [cytosol] + ADP [cytosol] + L-Serine [cytosol]
   Genes: CP063121_1_1088 or CP063121_1_592 or CP063121_1_683

121. rxn11140
   H2O [cytosol] + ATP [cytosol] + Maltodextrin [extracellular space] → Phosphate [cytosol] + H+ [cytosol] + ADP [cytosol] + Maltodextrin [cytosol]
   Genes: CP063121_1_1229 or CP063121_1_1610 or CP063121_1_1646 or CP063121_1_581

122. transport of fumarate [extraorganism-cytosol](secondary symport)
   H+ [extracellular space] + Fumarate [periplasm] ⇌ H+ [cytosol] + Fumarate [cytosol]
   Genes: CP063121_1_1461 or CP063121_1_209 or CP063121_1_472 or CP063121_1_814

123. Transport of dicarboxylates, extracellular, EC 2.A.56.-.-
   2 H+ [extracellular space] + Fumarate [extracellular space] ⇌ 2 H+ [cytosol] + Fumarate [cytosol]
   Genes: CP063121_1_1461 or CP063121_1_209 or CP063121_1_472 or CP063121_1_814

124. FUMt3
   Fumarate [cytosol] + H+ [extracellular space] → H+ [cytosol] + Fumarate [extracellular space]
   Genes: CP063121_1_1461 or CP063121_1_209 or CP063121_1_472 or CP063121_1_814

125. protoporphyrinogen oxidase (anaerobic), EC 1.3.3.4
   3 Fumarate + ProtoporphyrinogenIX → Protoporphyrin + 3 Succinate  (cytosol)

126. Transport of succinate, extracellular, EC 2.A.56.-.-
   2 H+ [extracellular space] + Succinate [extracellular space] ⇌ 2 H+ [cytosol] + Succinate [cytosol]
   Genes: CP063121_1_1461 or CP063121_1_209 or CP063121_1_472 or CP063121_1_506 or CP063121_1_63 or CP063121_1_814

127. succinate transport out via proton antiport (periplasm)
   Succinate [cytosol] + H+ [extracellular space] → H+ [cytosol] + Succinate [extracellular space]
   Genes: CP063121_1_1461 or CP063121_1_209 or CP063121_1_472 or CP063121_1_506 or CP063121_1_63 or CP063121_1_814

128. Succinate transport via ABC system
   H2O [cytosol] + ATP [cytosol] + Succinate [extracellular space] → Phosphate [cytosol] + H+ [cytosol] + ADP [cytosol] + Succinate [cytosol]
   Genes: CP063121_1_832

129. transport of p-hydroxybenzoate [extraorganism-cytosol](secondary symport)
   H+ [extracellular space] + 4-Hydroxybenzoate [periplasm] ⇌ H+ [cytosol] + 4-Hydroxybenzoate [cytosol]
   Genes: CP063121_1_843

130. 4-Hydroxybenzoate transport via proton symport
   H+ [extracellular space] + 4-Hydroxybenzoate [extracellular space] ⇌ H+ [cytosol] + 4-Hydroxybenzoate [cytosol]
   Genes: CP063121_1_843

131. transport of l-tyrosine [extraorganism-cytosol](secondary symport)
   H+ [extracellular space] + L-Tyrosine [periplasm] ⇌ H+ [cytosol] + L-Tyrosine [cytosol]
   Genes: CP063121_1_500 or CP063121_1_692 or CP063121_1_771 or CP063121_1_895

132. TYRt6, EC 2.A.3.1.-
   H+ [extracellular space] + L-Tyrosine [extracellular space] ⇌ H+ [cytosol] + L-Tyrosine [cytosol]
   Genes: CP063121_1_500 or CP063121_1_692 or CP063121_1_771 or CP063121_1_895

133. L-tyrosine transport in via proton antiport (vacuolar)
   L-Tyrosine [cytosol] + H+ [extracellular space] → H+ [cytosol] + L-Tyrosine [extracellular space]
   Genes: CP063121_1_500 or CP063121_1_692 or CP063121_1_771 or CP063121_1_895

134. transport of fe+2 [extraorganism-cytosol](secondary symport)
   H+ [extracellular space] + Fe2+ [periplasm] → H+ [cytosol] + Fe2+ [cytosol]
   Genes: CP063121_1_1356 or CP063121_1_1357

135. Transport of Fe2+
   H+ [extracellular space] + Fe2+ [extracellular space] ⇌ H+ [cytosol] + Fe2+ [cytosol]
   Genes: CP063121_1_1356 or CP063121_1_1357

136. iron (Fe+2) transport out via proton antiport (periplasm)
   Fe2+ [cytosol] + H+ [extracellular space] → H+ [cytosol] + Fe2+ [extracellular space]
   Genes: CP063121_1_1356 or CP063121_1_1357

137. iron (II) transport via ABC system
   H2O [cytosol] + ATP [cytosol] + Fe2+ [extracellular space] → Phosphate [cytosol] + H+ [cytosol] + ADP [cytosol] + Fe2+ [cytosol]
   Genes: CP063121_1_1195 or CP063121_1_1196 or CP063121_1_1197 or CP063121_1_1311 or CP063121_1_1316 or CP063121_1_1331 or CP063121_1_1481 or CP063121_1_1608 or CP063121_1_332 or CP063121_1_333 or CP063121_1_334 or CP063121_1_335 or CP063121_1_832 or CP063121_1_927

138. Fe(II):oxygen oxidoreductase, EC 1.16.3.1
   4 H+ + 4 Fe2+ + O2 → 2 H2O + 4 fe3  (cytosol)

139. Glycerol transport via proton symport
   H+ [extracellular space] + Glycerol [extracellular space] → H+ [cytosol] + Glycerol [cytosol]
   Genes: CP063121_1_659 or CP063121_1_871

140. Taurine transport via proton symport
   H+ [extracellular space] + Taurine [extracellular space] ⇌ H+ [cytosol] + Taurine [cytosol]
   Genes: CP063121_1_31

141. Agmatine transport via proton antiport
   Agmatine [cytosol] + 2 H+ [extracellular space] → 2 H+ [cytosol] + Agmatine [extracellular space]
   Genes: CP063121_1_540